reductive TCA cycle I in Dorea formicigenerans ATCC 27755
Subsystem of Generated by homology with MetaCyc database (JunGeng/Microbiota-D3), a genome-scale metabolic model of Dorea formicigenerans ATCC 27755. It holds 3 reactions and 6 genes.

reaction | equation | compartment | EC | gene rule | PMID
FUMHYDR-RXN: fumarase;fumarate hydratase;fumarase C;fumarase A;fumarase B | (S)-malate <-> fumarate + H2O | system | 4.2.1.2 | NQ560_RS00040 | -
PYRUFLAVREDUCT-RXN: pyruvate synthase;pyruvate:ferredoxin oxidoreductase;pyruvate ferredoxin oxidoreductase;pyruvate-ferredoxin oxidoreductase | coenzyme A + 2 Oxidized-ferredoxins + pyruvate <-> acetyl-CoA + CO2 + H+ + 2 Reduced-ferredoxins | system | 1.2.7.1 | NQ560_RS04055 or porA or NQ560_RS04070 or nifJ | -
ISOCITDEH-RXN: isocitrate dehydrogenase;NADP-dependent isocitrate dehydrogenase;NADP+-dependent isocitrate dehydrogenase | NADP+ + D-threo-isocitrate <-> 2-oxoglutarate + CO2 + NADPH | system | 1.1.1.42 | NQ560_RS07980 | -

Genes: NQ560_RS00040, NQ560_RS04055, porA, NQ560_RS04070, nifJ, NQ560_RS07980